Cardiolipin Biosynthesis CL(20:5(5Z,8Z,11Z,14Z,17Z)/18:2(9Z,12Z)/18:1(9Z)/18:1(9Z)) (SMP0325124)

Organism: Mus musculus
Category: Metabolite Pathway / Metabolic

Summary
Cardiolipin (CL) is an important component of the inner mitochondrial membrane where it constitutes about 20% of the total lipid composition. It is essential for the optimal function of numerous enzymes that are involved in mitochondrial energy metabolism (Wikipedia). Cardiolipin biosynthesis occurs mainly in the mitochondria, but there also exists an alternative synthesis route for CDP-diacylglycerol that takes place in the endoplasmic reticulum. This second route may supplement this pathway. All membrane-localized enzymes are coloured dark green in the image. First, dihydroxyacetone phosphate (or glycerone phosphate) from glycolysis is used by the cytosolic enzyme glycerol-3-phosphate dehydrogenase [NAD(+)] to synthesize sn-glycerol 3-phosphate. Second, the mitochondrial outer membrane enzyme glycerol-3-phosphate acyltransferase esterifies an acyl-group to the sn-1 position of sn-glycerol 3-phosphate to form 1-acyl-sn-glycerol 3-phosphate (lysophosphatidic acid or LPA). Third, the enzyme 1-acyl-sn-glycerol-3-phosphate acyltransferase converts LPA into phosphatidic acid (PA or 1,2-diacyl-sn-glycerol 3-phosphate) by esterifying an acyl-group to the sn-2 position of the glycerol backbone. PA is then transferred to the inner mitochondrial membrane to continue cardiolipin synthesis. Fourth, magnesium-dependent phosphatidate cytidylyltransferase catalyzes the conversion of PA into CDP-diacylglycerol. Fifth, CDP-diacylglycerol--glycerol-3-phosphate 3-phosphatidyltransferase synthesizes phosphatidylglycerophosphate (PGP). Sixth, phosphatidylglycerophosphatase and protein-tyrosine phosphatase dephosphorylates PGP to form phosphatidylglycerol (PG). Last, cardiolipin synthase catalyzes the synthesis of cardiolipin by transferring a phosphatidyl group from a second CDP-diacylglycerol to PG. It requires a divalent metal cation cofactor.

References
PMID 3027100, PMID 3755721, PMID 3015943, PMID 1721057, PMID 16682971, PMID 16141072